One subsystem of KBase model GCF_000204645.1, a genome-scale metabolic model of Alicycliphilus denitrificans K601: 8 reactions and 14 genes.
The model file names no subsystems; reactions are grouped by the subsystem or pathway that their identifiers have in BiGG, VMH, KEGG or MetaCyc, so a group may be only a fragment of its pathway.

1. acetyl-CoA:3-methyl-2-oxobutanoate C-acetyltransferase (thioester-hydrolysing, carboxymethyl-forming), EC 2.3.3.13, 4.1.3.12
   H2O + Acetyl-CoA + 3-Methyl-2-oxobutanoate -> CoA + H+ + 2-Isopropylmalate  (cytosol)
   Genes: ALIDE2_RS15480 and ALIDE2_RS15485

2. 2-Isopropylmalate hydro-lyase, EC 4.2.1.33
   2-Isopropylmalate <-> H2O + 2-Isopropylmaleate  (cytosol)
   Genes: (ALIDE2_RS06515 and ALIDE2_RS19535 and ALIDE2_RS05320) or (ALIDE2_RS01650 and ALIDE2_RS06525 and ALIDE2_RS19540 and ALIDE2_RS05325) or (ALIDE2_RS19535 and ALIDE2_RS01650 and ALIDE2_RS05320 and ALIDE2_RS06515 and ALIDE2_RS06525 and ALIDE2_RS05325 and ALIDE2_RS19540)

3. 3-Isopropylmalate hydro-lyase, EC 4.2.1.33
   3-Isopropylmalate <-> H2O + 2-Isopropylmaleate  (cytosol)
   Genes: (ALIDE2_RS06515 and ALIDE2_RS19535 and ALIDE2_RS05320) or (ALIDE2_RS06525 and ALIDE2_RS19540 and ALIDE2_RS01650 and ALIDE2_RS05325) or (ALIDE2_RS19535 and ALIDE2_RS05320 and ALIDE2_RS01650 and ALIDE2_RS06515 and ALIDE2_RS05325 and ALIDE2_RS06525 and ALIDE2_RS19540)

4. (S)-2-Aceto-2-hydroxybutanoate:NADP+ oxidoreductase (isomerizing), EC 1.1.1.86, 5.4.99.3
   2-Aceto-2-hydroxybutanoate <-> (R)-3-Hydroxy-3-methyl-2-oxopentanoate  (cytosol)
   Genes: ALIDE2_RS15520

5. (R)-2,3-Dihydroxy-3-methylpentanoate:NADP+ oxidoreductase (isomerizing), EC 1.1.1.86
   NADP + 2,3-Dihydroxy-3-methylvalerate <-> NADPH + H+ + (R)-3-Hydroxy-3-methyl-2-oxopentanoate  (cytosol)
   Genes: ALIDE2_RS15520

6. 3-Isopropylmalate:NAD+ oxidoreductase, EC 1.1.1.85
   NAD + 3-Isopropylmalate <-> NADH + H+ + 2-isopropyl-3-oxosuccinate  (cytosol)
   Genes: ALIDE2_RS06510 and ALIDE2_RS03900

7. (R)-2,3-Dihydroxy-3-methylpentanoate hydro-lyase, EC 4.2.1.9
   2,3-Dihydroxy-3-methylvalerate -> H2O + 3MOP  (cytosol)
   Genes: ALIDE2_RS05525 and ALIDE2_RS05530

8. (R)-2,3-Dihydroxy-3-methylbutanoate:NADP+ oxidoreductase (isomerizing), EC 1.1.1.86
   NADP + 2,3-Dihydroxy-isovalerate <-> NADPH + H+ + 2-Oxo-3-hydroxyisovalerate  (cytosol)
   Genes: ALIDE2_RS15520

Genes: ALIDE2_RS15480, ALIDE2_RS15485, ALIDE2_RS15520, ALIDE2_RS06515, ALIDE2_RS19535, ALIDE2_RS05320, ALIDE2_RS06525, ALIDE2_RS19540, ALIDE2_RS01650, ALIDE2_RS05325, ALIDE2_RS06510, ALIDE2_RS03900, ALIDE2_RS05525, ALIDE2_RS05530

Subsystem: Valine, leucine and isoleucine biosynthesis